One subsystem of 1950381.0 (lanl/friendlyNets), a genome-scale metabolic model of Bacteroidales bacterium UBA1180: 11 reactions and 2 genes.
The model file names no subsystems; reactions are grouped by the subsystem or pathway that their identifiers have in BiGG, VMH, KEGG or MetaCyc, so a group may be only a fragment of its pathway.

- NAD + (S)-3-Hydroxyhexadecanoyl-CoA ⇌ NADH + 3-Oxopalmitoyl-CoA + H+ in the cytosol. (S)-3-Hydroxyhexadecanoyl-CoA:NAD+ oxidoreductase (EC 1.1.1.211, 1.1.1.35), encoded by MDA3822263.1.
- Myristoyl-CoA + Acetyl-CoA ⇌ CoA + 3-Oxopalmitoyl-CoA in the cytosol. myristoyl-CoA:acetylCoA C-myristoyltransferase (EC 2.3.1.155, 2.3.1.16), encoded by MDA3822261.1.
- Hexanoyl-CoA + Acetyl-CoA ⇌ 3-Oxooctanoyl-CoA + CoA in the cytosol. Hexanoyl-CoA:acetyl-CoA C-acyltransferase (EC 2.3.1.16), encoded by MDA3822261.1.
- (S)-Hydroxyoctanoyl-CoA + NAD ⇌ NADH + H+ + 3-Oxooctanoyl-CoA in the cytosol. (S)-Hydroxyoctanoyl-CoA:NAD+ oxidoreductase (EC 1.1.1.211, 1.1.1.35), encoded by MDA3822263.1.
- (S)-3-Hydroxytetradecanoyl-CoA + NAD ⇌ 3-Oxotetradecanoyl-CoA + NADH + H+ in the cytosol. (S)-3-Hydroxytetradecanoyl-CoA:NAD+ oxidoreductase (EC 1.1.1.211, 1.1.1.35), encoded by MDA3822263.1.
- (S)-Hydroxydecanoyl-CoA + NAD ⇌ 3-Oxodecanoyl-CoA + NADH + H+ in the cytosol. (S)-Hydroxydecanoyl-CoA:NAD+ oxidoreductase (EC 1.1.1.211, 1.1.1.35), encoded by MDA3822263.1.
- Acetyl-CoA + Octanoyl-CoA ⇌ CoA + 3-Oxodecanoyl-CoA in the cytosol. Octanoyl-CoA:acetyl-CoA C-acyltransferase (EC 2.3.1.16), encoded by MDA3822261.1.
- Acetyl-CoA + Decanoyl-CoA ⇌ 3-Oxododecanoyl-CoA + CoA in the cytosol. Decanoyl-CoA:acetyl-CoA C-acyltransferase (EC 2.3.1.16), encoded by MDA3822261.1.
- (S)-3-Hydroxydodecanoyl-CoA + NAD ⇌ NADH + H+ + 3-Oxododecanoyl-CoA in the cytosol. (S)-3-Hydroxydodecanoyl-CoA:NAD+ oxidoreductase (EC 1.1.1.211, 1.1.1.35), encoded by MDA3822263.1.
- (S)-Hydroxyhexanoyl-CoA + NAD ⇌ 3-Oxohexanoyl-CoA + NADH + H+ in the cytosol. (S)-Hydroxyhexanoyl-CoA:NAD+ oxidoreductase (EC 1.1.1.211, 1.1.1.35), encoded by MDA3822263.1.
- Acetyl-CoA + Butyryl-CoA ⇌ CoA + 3-Oxohexanoyl-CoA in the cytosol. butanoyl-CoA:acetyl-CoA C-butanoyltransferase (EC 2.3.1.16, 2.3.1.9), encoded by MDA3822261.1.

Genes: MDA3822263.1, MDA3822261.1

Subsystem: Fatty acid elongation